One subsystem of blankName (saracardoso/Metabolic_Models), a genome-scale metabolic model of Homo sapiens: 21 reactions and 24 genes.

- AMP + phytanoyl-CoA + PPi ⇌ ATP + CoA + phytanic acid in the cytosol. MAR03480 (EC 6.2.1.24), encoded by SLC27A2. PMID 11356164, 11356164. KEGG R03631; MetaNetX MNXR103785, MNXR108311.
- AMP + phytanoyl-CoA + PPi ⇌ ATP + CoA + phytanic acid in the peroxisome. MAR03482 (EC 6.2.1.24), encoded by SLC27A2. PMID 11356164, 11356164, 10198260. KEGG R03631; MetaNetX MNXR108311.
- AKG + O2 + phytanoyl-CoA → 2-hydroxyphytanoyl-CoA + CO2 + succinate in the peroxisome. MAR03484 (EC 1.14.11.18), encoded by PHYH. PMID 8954107, 8954107, 16186124, 11555634. KEGG R05722; MetaNetX MNXR109782.
- 2-hydroxyphytanoyl-CoA → 2(S)-pristanal + formyl-CoA in the peroxisome. MAR03486 (EC 4.1.-.-), encoded by HACL1 or KRTAP11-1. PMID 10468558, 10468558, 9166898. MetaNetX MNXR118525. Closed in the default model.
- 2(S)-pristanal + H2O + NAD+ → (2R,6S,10S)-pristanate + 2 H+ + NADH in the peroxisome. MAR03488 (EC 1.14.11.18), encoded by PHYH. PMID 9662422, 9662422, 11356164, 11356164. MetaNetX MNXR95747. Closed in the default model.
- (2R,6S,10S)-pristanate + ATP + CoA → (2S)-pristanoyl-CoA + AMP + PPi in the peroxisome. MAR03489 (EC 6.2.1.3), encoded by ACSL4 or ACSBG1 or ACOT2 or ACSL3 or ACSBG2 or SLC27A2 or ACSL1 or ACSL6 or ACOT4 or ACSL5 or MEIKIN. PMID 11356164, 11356164. Closed in the default model.
- (2R)-pristanoyl-CoA ⇌ (2S)-pristanoyl-CoA in the peroxisome. MAR03491 (EC 5.1.99.4), encoded by AMACR. PMID 11060344, 11060359, 7649182. Rhea 40450, 40447; MetaNetX MNXR124916.
- (2S)-pristanoyl-CoA + O2 → H2O2 + trans-2,3-dehydropristanoyl-CoA in the peroxisome. MAR03498 (EC 1.3.3.6), encoded by ACOX3 or ACOX1. PMID 11356164, 9271077, 11356164, 8387517, 8943006, 15599942. MetaNetX MNXR124340.
- H2O + trans-2,3-dehydropristanoyl-CoA → 3-hydroxypristanoyl-CoA in the peroxisome. MAR03501 (EC 4.2.1.17), encoded by HADHA and EHHADH and ECI1 and ECI2. PMID 11060359, 16385454, 8902629, 9089413. MetaNetX MNXR124341.
- 3-hydroxypristanoyl-CoA + NAD+ → 3-ketopristanoyl-CoA + H+ + NADH in the peroxisome. MAR03503 (EC 1.1.1.35, 1.1.1.211), encoded by ACAA1 and EHHADH and HSD17B4. PMID 11060359, 16385454, 8902629, 9089413.
- 3-ketopristanoyl-CoA + CoA → 4,8,12-trimethyltridecanoyl-CoA + propanoyl-CoA in the peroxisome. MAR03505 (EC 2.3.1.154), encoded by ACAA1 and MYO5B. PMID 10706581, 16685654. KEGG R05330; MetaNetX MNXR109488.
- 4,8,12-trimethyltridecanoyl-CoA + O2 → (4R,8R,12R)-trimethyl-(2E)-tridecenoyl-CoA + H2O2 in the peroxisome. MAR03506 (EC 1.3.3.6), encoded by ACOX3 or ACOX1. PMID 11356164, 9271077, 11356164, 9271077, 9469587.
- (4R,8R,12R)-trimethyl-(2E)-tridecenoyl-CoA + H2O → 3(R)-hydroxy-(4R,8R,12R)-trimethyl-tridecanoyl-CoA in the peroxisome. MAR03508 (EC 4.2.1.17), encoded by HADHA and EHHADH and ECI1 and ECI2. PMID 11060359, 11060359.
- 3(R)-hydroxy-(4R,8R,12R)-trimethyl-tridecanoyl-CoA + NAD+ → 3-oxo-(4R,8R,12R)-trimethyl-tridecanoyl-CoA + H+ + NADH in the peroxisome. MAR03509 (EC 1.1.1.35, 1.1.1.211), encoded by ACAA1 and EHHADH and HSD17B4. PMID 11060359, 11060359.
- 3-oxo-(4R,8R,12R)-trimethyl-tridecanoyl-CoA + CoA → (2R,6R,10R)-trimethyl-hendecanoyl-CoA + acetyl-CoA in the peroxisome. MAR03510 (EC 2.3.1.16), encoded by ACAA1 and MYO5B. PMID 11060359, 11060359.
- (2R,6R,10R)-trimethyl-hendecanoyl-CoA → (2S,6R,10R)-trimethyl-hendecanoyl-CoA in the peroxisome. MAR03511 (EC 5.1.99.4), encoded by AMACR. PMID 11060359, 11060359.
- (2S,6R,10R)-trimethyl-hendecanoyl-CoA + O2 → (2S,6R,10R)-trimethyl-(2E)-hendecenoyl-CoA + H2O2 in the peroxisome. MAR03512 (EC 1.3.3.6), encoded by ACOX3 or ACOX1. PMID 11356164, 9271077, 11356164, 9271077.
- (2S,6R,10R)-trimethyl-(2E)-hendecenoyl-CoA + H2O → 3(R)-hydroxy-(2S,6R,10)-trimethyl-hendecanoyl-CoA in the peroxisome. MAR03513 (EC 4.2.1.17), encoded by HADHA and EHHADH and ECI1 and ECI2. PMID 11060359, 11060359.
- 3(R)-hydroxy-(2S,6R,10)-trimethyl-hendecanoyl-CoA + NAD+ → 3-oxo-(2S,6R,10R)-trimethyl-hendecanoyl-CoA + H+ + NADH in the peroxisome. MAR03514 (EC 1.1.1.35, 1.1.1.211), encoded by ACAA1 and EHHADH and HSD17B4. PMID 11060359, 11060359.
- 3-oxo-(2S,6R,10R)-trimethyl-hendecanoyl-CoA + CoA → 4(R),8-dimethyl-nonanoyl-CoA + propanoyl-CoA in the peroxisome. MAR03515 (EC 2.3.1.154), encoded by ACAA1 and MYO5B. PMID 11060359, 11060359.
- (2R)-pristanoyl-CoA + AMP + PPi ⇌ ATP + CoA + pristanic acid in the peroxisome. MAR03493 (EC 6.2.1.-), encoded by SLC27A2. PMID 11356164, 11356164, 10198260. MetaNetX MNXR103786, MNXR123753.

Subsystem: Beta oxidation of phytanic acid (peroxisomal)